AU2 (SystemsBioinformatics/pub-data): map00920
Organism: Lactiplantibacillus plantarum WCFS1
5 reactions and 4 genes.

1. Serine O-acetyltransferase, EC 2.3.1.30
   L-Serine + Acetyl-CoA <=> O-Acetyl-L-serine + Coenzyme A  (cytosol)
   Genes: lp_0254

2. Cysteine synthase, EC 2.5.1.47, 2.5.1.65
   Hydrogen sulfide + O-Acetyl-L-serine => H+ + L-Cysteine + Acetate  (cytosol)
   Genes: lp_0256

3. Metb1 (rev), EC 2.5.1.48
   O Acetyl L homoserine C6H11NO4 + L-Cysteine <=> H+ + Acetate + L-Cystathionine  (cytosol)
   Genes: lp_2634

4. O-succinylhomoserine lyase (L-cysteine), EC 2.5.1.48
   L-Cysteine + O-Succinyl-L-homoserine => L-Cystathionine + H+ + Succinate  (cytosol)
   Genes: lp_2634

5. Homoserine O-succinyltransferase, EC 2.3.1.46
   Succinyl-CoA + L-Homoserine => O-Succinyl-L-homoserine + Coenzyme A  (cytosol)
   Genes: lp_2537

Genes: lp_2634, lp_0254, lp_0256, lp_2537